BIFIDOSHUNT2 in an organism or community that the file does not name
Subsystem of SRR22360832_bin.28 (ParkinsonLab/Chicken_microbiome), a genome-scale metabolic model of an organism or community that the file does not name. It holds 7 reactions and 4 genes.

reaction | equation | compartment | EC | gene rule | PMID
ATP:acetate phosphotransferase | ATP + Acetate ⇌ ADP + Acetylphosphate | cytosol | 2.7.2.1 | k141_94166_51716_50517 | -
D-glucose-6-phosphate aldose-ketose-isomerase | D-glucose-6-phosphate ⇌ D-fructose-6-phosphate | cytosol | 5.3.1.9 | k141_104357_9557_10918 | -
beta-D-Glucose 6-phosphate ketol-isomerase | beta-D-Glucose 6-phosphate ⇌ D-fructose-6-phosphate | cytosol | 5.3.1.9 | k141_104357_9557_10918 | -
2-Phospho-D-glycerate 2,3-phosphomutase | 2-Phospho-D-glycerate ⇌ 3-Phosphoglycerate | cytosol | 5.4.2.12 | k141_42635_27886_26372 | -
ATP:3-phospho-D-glycerate 1-phosphotransferase | ATP + 3-Phosphoglycerate ⇌ ADP + 1,3-Bisphospho-D-glycerate | cytosol | 2.7.2.3 | k141_36043_2351_1032 | -
alpha-D-Glucose 6-phosphate ketol-isomerase | D-glucose-6-phosphate ⇌ beta-D-Glucose 6-phosphate | cytosol | 5.3.1.9 | k141_104357_9557_10918 | -
alpha-D-Glucose 6-phosphate ketol-isomerase | 6-O-phosphonato-alpha-D-glucopyranose ⇌ 6-O-phosphonato-beta-D-fructofuranose | cytosol | 5.3.1.9 | k141_104357_9557_10918 | -